P_copri_DSM18205 (cumbof/muODE): phosphatidylethanolamine biosynthesis I
Organism: an organism or community that the file does not name
17 reactions and 1 gene.

- H+ + ps_BS -> CO2 + Phosphatidylethanolamine in the cytosol. Phsophatidyl-L-serine carboxy-lyase (EC 4.1.1.65), encoded by NZ_GG662012_1_118.
- 2 H+ + phosphatidylserine didodecanoyl -> CO2 + phosphatidylethanolamine didodecanoyl in the cytosol. Phosphatidylserine decarboxylase (n-C12:0) (EC 4.1.1.65), encoded by NZ_GG662012_1_118.
- 2 H+ + phosphatidylserine ditetradecanoyl -> CO2 + phosphatidylethanolamine ditetradecanoyl in the cytosol. Phosphatidylserine decarboxylase (n-C14:0) (EC 4.1.1.65), encoded by NZ_GG662012_1_118.
- 2 H+ + phosphatidylserine ditetradec-7-enoyl -> CO2 + phosphatidylethanolamine ditetradec-7-enoyl in the cytosol. Phosphatidylserine decarboxylase (n-C14:1) (EC 4.1.1.65), encoded by NZ_GG662012_1_118.
- 2 H+ + phosphatidylserine dihexadecanoyl -> CO2 + phosphatidylethanolamine dihexadecanoyl in the cytosol. Phosphatidylserine decarboxylase (n-C16:0) (EC 4.1.1.65), encoded by NZ_GG662012_1_118.
- 2 H+ + phosphatidylserine dihexadec-9-enoyl -> CO2 + phosphatidylethanolamine dihexadec-9enoyl in the cytosol. Phosphatidylserine decarboxylase (n-C16:1) (EC 4.1.1.65), encoded by NZ_GG662012_1_118.
- 2 H+ + phosphatidylserine dioctadecanoyl -> CO2 + phosphatidylethanolamine dioctadecanoyl in the cytosol. Phosphatidylserine decarboxylase (n-C18:0) (EC 4.1.1.65), encoded by NZ_GG662012_1_118.
- 2 H+ + phosphatidylserine dioctadec-11-enoyl -> CO2 + phosphatidylethanolamine dioctadec-11-enoyl in the cytosol. Phosphatidylserine decarboxylase (n-C18:1) (EC 4.1.1.65), encoded by NZ_GG662012_1_118.
- H+ + phosphatidylserine (Ecoli) -> CO2 + Phosphatidylethanolamine (Ecoli) in the cytosol. Phosphatidylserine decarboxylase (Ecoli) (EC 4.1.1.65), encoded by NZ_GG662012_1_118.
- 2 H+ + Diisoheptadecanoylphosphatidylserine <-> CO2 + Diisoheptadecanoylphosphatidylethanolamine in the cytosol. isoheptadecanoyl-phosphatidylserine decarboxylase (EC 4.1.1.65), encoded by NZ_GG662012_1_118.
- 2 H+ + Dianteisoheptadecanoylphosphatidylserine <-> CO2 + Dianteisoheptadecanoylphosphatidylethanolamine in the cytosol. anteisoheptadecanoyl-phosphatidylserine decarboxylase (EC 4.1.1.65), encoded by NZ_GG662012_1_118.
- 2 H+ + Diisotetradecanoylphosphatidylserine <-> CO2 + Diisotetradecanoylphosphatidylethanolamine in the cytosol. isotetradecanoyl-phosphatidylserine decarboxylase (EC 4.1.1.65), encoded by NZ_GG662012_1_118.
- 2 H+ + Diisopentadecanoylphosphatidylserine <-> CO2 + Diisopentadecanoylphosphatidylethanolamine in the cytosol. isopentadecanoyl-phosphatidylserine decarboxylase (EC 4.1.1.65), encoded by NZ_GG662012_1_118.
- 2 H+ + Dianteisopentadecanoylphosphatidylserine <-> CO2 + Dianteisopentadecanoylphosphatidylethanolamine in the cytosol. anteisopentadecanoyl-phosphatidylserine decarboxylase (EC 4.1.1.65), encoded by NZ_GG662012_1_118.
- 2 H+ + Diisohexadecanoylphosphatidylserine <-> CO2 + Diisohexadecanoylphosphatidylethanolamine in the cytosol. isohexadecanoyl-phosphatidylserine decarboxylase (EC 4.1.1.65), encoded by NZ_GG662012_1_118.
- H+ + 2,3-O-phytanyl-sn-glycero-1-phosphoserine -> CO2 + 2,3-O-phytanyl-sn-glycero-1-phosphoethanolamine in the cytosol. archaetidylserine decarboxylase (EC 4.1.1.65), encoded by NZ_GG662012_1_118.
- H+ + 2-O-(3’-hydroxy)phytanyl-3-O-phytanyl-sn-glycero-l-phosphoserine -> CO2 + 2-O-(3’-hydroxy)phytanyl-3-O-phytanyl-sn-glycero-l-phosphoethanolamine in the cytosol. hydroxyarchaetidylserine decarboxylase (EC 4.1.1.65), encoded by NZ_GG662012_1_118.